One subsystem of 1475-2859-12-118-s6 (pvilaca/metabolicmodels), a genome-scale metabolic model of an organism or community that the file does not name: 5 reactions and 3 genes.

- Dihydroneopterin → 2-Amino-4-hydroxy-6-hydroxymethyl-7,8-dihydropteridine + Glycolaldehyde in the cytosol. dihydroneopterin aldolase, encoded by CLJU_c06370.
- 2-Amino-4-hydroxy-6-hydroxymethyl-7,8-dihydropteridine + 4-Aminobenzoate → Dihydropteroate + H2O in the cytosol. dihydropteroate synthase, encoded by CLJU_c06340.
- 4-Aminobenzoate + 6-hydroxymethyl-dihydropterin pyrophosphate → Dihydropteroate + Diphosphate in the cytosol. dihydropteroate synthase (EC 2.5.1.15), encoded by CLJU_c06340.
- Geranyl diphosphate + Isopentenyl diphosphate → Farnesyl diphosphate + Diphosphate in the cytosol. geranyltranstransferase (EC 2.5.1.10), encoded by CLJU_c11150.
- Farnesyl diphosphate + Isopentenyl diphosphate → Geranylgeranyl diphosphate + Diphosphate in the cytosol. farnesyltranstransferase (EC 2.5.1.29), encoded by CLJU_c11150.

Subsystem: Folate Biosynthesis